Pathway: Biosynthesis of amino acids - Chlamydia trachomatis A/7249
KEGG pathway ctrz01230
Organism: Chlamydia trachomatis A/7249 (Prokaryotes > Bacteria > Chlamydiota > Chlamydia)
Projected from a reference pathway through KEGG orthologs, so not all of it need apply to this organism.
Class: Pathway map

[Shikimate pathway, phosphoenolpyruvate + erythrose-4P => chorismate (module M00022, complete in this genome)]
(1) Phosphoenolpyruvate + D-Erythrose 4-phosphate => 2-Dehydro-3-deoxy-D-arabino-heptonate 7-phosphate. Phosphoenolpyruvate + D-Erythrose 4-phosphate + H2O <=> 2-Dehydro-3-deoxy-D-arabino-heptonate 7-phosphate + Orthophosphate (R01826, EC 2.5.1.54). Catalysed by 3-deoxy-7-phosphoheptulonate synthase: A7249_00408.
(2) 2-Dehydro-3-deoxy-D-arabino-heptonate 7-phosphate => 3-Dehydroquinate. 2-Dehydro-3-deoxy-D-arabino-heptonate 7-phosphate <=> 3-Dehydroquinate + Orthophosphate (R03083, EC 4.2.3.4). Catalysed by 3-dehydroquinate synthase: A7249_00393.
(3) 3-Dehydroquinate => 3-Dehydroshikimate. 3-Dehydroquinate <=> 3-Dehydroshikimate + H2O (R03084, EC 4.2.1.10). Catalysed by 3-dehydroquinate dehydratase / shikimate dehydrogenase: A7249_00394.
(4) 3-Dehydroshikimate => Shikimate. Shikimate + NADP+ <=> 3-Dehydroshikimate + NADPH + H+ (R02413, EC 1.1.1.25). Catalysed by 3-dehydroquinate dehydratase / shikimate dehydrogenase: A7249_00394.
(5) Shikimate => Shikimate 3-phosphate. ATP + Shikimate <=> ADP + Shikimate 3-phosphate (R02412, EC 2.7.1.71). Catalysed by shikimate kinase: A7249_00391.
(6) Shikimate 3-phosphate => 5-O-(1-Carboxyvinyl)-3-phosphoshikimate. Phosphoenolpyruvate + Shikimate 3-phosphate <=> Orthophosphate + 5-O-(1-Carboxyvinyl)-3-phosphoshikimate (R03460, EC 2.5.1.19). Catalysed by 3-phosphoshikimate 1-carboxyvinyltransferase: A7249_00390.
(7) 5-O-(1-Carboxyvinyl)-3-phosphoshikimate => Chorismate. 5-O-(1-Carboxyvinyl)-3-phosphoshikimate <=> Chorismate + Orthophosphate (R01714, EC 4.2.3.5). Catalysed by chorismate synthase: A7249_00392.

[Glycolysis, core module involving three-carbon compounds (module M00002, complete in this genome)]
(1) Glycerone phosphate <=> D-Glyceraldehyde 3-phosphate. D-Glyceraldehyde 3-phosphate <=> Glycerone phosphate (R01015, EC 5.3.1.1). Catalysed by triosephosphate isomerase (TIM): A7249_00348.
(2) D-Glyceraldehyde 3-phosphate <=> 3-Phospho-D-glyceroyl phosphate. D-Glyceraldehyde 3-phosphate + Orthophosphate + NAD+ <=> 3-Phospho-D-glyceroyl phosphate + NADH + H+ (R01061, EC 1.2.1.12). Catalysed by glyceraldehyde 3-phosphate dehydrogenase (phosphorylating): A7249_00544.
(3) 3-Phospho-D-glyceroyl phosphate <=> 3-Phospho-D-glycerate. ATP + 3-Phospho-D-glycerate <=> ADP + 3-Phospho-D-glyceroyl phosphate (R01512, EC 2.7.2.3). Catalysed by phosphoglycerate kinase: A7249_00744.
(4) 3-Phospho-D-glycerate <=> 2-Phospho-D-glycerate. 2-Phospho-D-glycerate <=> 3-Phospho-D-glycerate (R01518, EC 5.4.2.11). Catalysed by 2,3-bisphosphoglycerate-dependent phosphoglycerate mutase: A7249_00774.
(5) 2-Phospho-D-glycerate <=> Phosphoenolpyruvate. 2-Phospho-D-glycerate <=> Phosphoenolpyruvate + H2O (R00658, EC 4.2.1.11). Catalysed by enolase 1/2/3: A7249_00627.
(6) Phosphoenolpyruvate => Pyruvate. ATP + Pyruvate <=> ADP + Phosphoenolpyruvate (R00200, EC 2.7.1.40). Catalysed by pyruvate kinase: A7249_00353.

[Pentose phosphate pathway, non-oxidative phase, fructose-6P => ribose-5P (module M00007, complete in this genome)]
(1) D-Fructose 6-phosphate + D-Glyceraldehyde 3-phosphate <=> D-Erythrose 4-phosphate + D-Xylulose 5-phosphate (R01067, EC 2.2.1.1). Catalysed by transketolase: A7249_00809.
(2) D-Erythrose 4-phosphate + D-Fructose 6-phosphate <=> Sedoheptulose 7-phosphate + D-Glyceraldehyde 3-phosphate. Sedoheptulose 7-phosphate + D-Glyceraldehyde 3-phosphate <=> D-Erythrose 4-phosphate + D-Fructose 6-phosphate (R08575, EC 2.2.1.2). Catalysed by transaldolase: A7249_00329.
(3) Sedoheptulose 7-phosphate + D-Glyceraldehyde 3-phosphate <=> D-Ribose 5-phosphate + D-Xylulose 5-phosphate (R01641, EC 2.2.1.1). Catalysed by transketolase: A7249_00809.
(4) D-Xylulose 5-phosphate <=> D-Ribulose 5-phosphate. D-Ribulose 5-phosphate <=> D-Xylulose 5-phosphate (R01529, EC 5.1.3.1). Catalysed by ribulose-phosphate 3-epimerase: A7249_00124.
(5) D-Ribulose 5-phosphate <=> D-Ribose 5-phosphate. D-Ribose 5-phosphate <=> D-Ribulose 5-phosphate (R01056, EC 5.3.1.6). Catalysed by ribose 5-phosphate isomerase A: A7249_00227.

[Lysine biosynthesis, DAP aminotransferase pathway, aspartate => lysine (module M00527, partly present)]
(1) L-Aspartate => 4-Phospho-L-aspartate. ATP + L-Aspartate <=> ADP + 4-Phospho-L-aspartate (R00480, EC 2.7.2.4). Catalysed by aspartate kinase: A7249_00386.
(2) 4-Phospho-L-aspartate => L-Aspartate 4-semialdehyde. L-Aspartate 4-semialdehyde + Orthophosphate + NADP+ <=> 4-Phospho-L-aspartate + NADPH + H+ (R02291, EC 1.2.1.11). Catalysed by aspartate-semialdehyde dehydrogenase: A7249_00387.
(3) L-Aspartate 4-semialdehyde => (2S,4S)-4-Hydroxy-2,3,4,5-tetrahydrodipicolinate. L-Aspartate 4-semialdehyde + Pyruvate <=> (2S,4S)-4-Hydroxy-2,3,4,5-tetrahydrodipicolinate + H2O (R10147, EC 4.3.3.7). Catalysed by 4-hydroxy-tetrahydrodipicolinate synthase: A7249_00385.
(4) (2S,4S)-4-Hydroxy-2,3,4,5-tetrahydrodipicolinate => 2,3,4,5-Tetrahydrodipicolinate. 2,3,4,5-Tetrahydrodipicolinate + NAD+ + H2O <=> (2S,4S)-4-Hydroxy-2,3,4,5-tetrahydrodipicolinate + NADH + H+ (R04198, EC 1.17.1.8). Catalysed by 4-hydroxy-tetrahydrodipicolinate reductase: A7249_00388. Alternatively: 2,3,4,5-Tetrahydrodipicolinate + NADP+ + H2O <=> (2S,4S)-4-Hydroxy-2,3,4,5-tetrahydrodipicolinate + NADPH + H+ (R04199, EC 1.17.1.8). Catalysed by 4-hydroxy-tetrahydrodipicolinate reductase: A7249_00388.
(5) 2,3,4,5-Tetrahydrodipicolinate => LL-2,6-Diaminoheptanedioate. LL-2,6-Diaminoheptanedioate + 2-Oxoglutarate <=> 2,3,4,5-Tetrahydrodipicolinate + L-Glutamate + H2O (R07613, EC 2.6.1.83). Catalysed by LL-diaminopimelate aminotransferase: A7249_00417.
(6) LL-2,6-Diaminoheptanedioate <=> meso-2,6-Diaminoheptanedioate (R02735, EC 5.1.1.7). Catalysed by diaminopimelate epimerase: A7249_00461.
(7) meso-2,6-Diaminoheptanedioate => L-Lysine. Reaction R00451. No gene is listed for this step.

[Further reactions]
Indoleglycerol phosphate => L-Tryptophan. L-Serine + Indoleglycerol phosphate <=> L-Tryptophan + D-Glyceraldehyde 3-phosphate + H2O (R02722, EC 4.2.1.20). Catalysed by tryptophan synthase alpha chain: A7249_00180; tryptophan synthase beta chain: A7249_00178.
D-Fructose 6-phosphate <=> D-Fructose 1,6-bisphosphate. ATP + D-Fructose 6-phosphate <=> ADP + D-Fructose 1,6-bisphosphate (R00756, EC 2.7.1.11). Catalysed by 6-phosphofructokinase 1: A7249_00217.
D-Fructose 1,6-bisphosphate <=> D-Glyceraldehyde 3-phosphate. D-Fructose 1,6-bisphosphate <=> Glycerone phosphate + D-Glyceraldehyde 3-phosphate (R01068, EC 4.1.2.13). Catalysed by fructose-bisphosphate aldolase, class I: A7249_00229.
Phenylpyruvate => L-Phenylalanine. L-Phenylalanine + 2-Oxoglutarate <=> Phenylpyruvate + L-Glutamate (R00694, EC 2.6.1.1). Catalysed by aspartate aminotransferase: A7249_00682.
3-(4-Hydroxyphenyl)pyruvate => L-Tyrosine. L-Tyrosine + 2-Oxoglutarate <=> 3-(4-Hydroxyphenyl)pyruvate + L-Glutamate (R00734, EC 2.6.1.1). Catalysed by aspartate aminotransferase: A7249_00682.
L-Aspartate <=> Oxaloacetate. L-Aspartate + 2-Oxoglutarate <=> Oxaloacetate + L-Glutamate (R00355, EC 2.6.1.1). Catalysed by aspartate aminotransferase: A7249_00682.
Glycine <=> L-Serine. 5,10-Methylenetetrahydrofolate + Glycine + H2O <=> Tetrahydrofolate + L-Serine (R00945, EC 2.1.2.1). Catalysed by glycine hydroxymethyltransferase: A7249_00463.

[Modules complete in this genome]
Shikimate pathway, phosphoenolpyruvate + erythrose-4P => chorismate (M00022)
Glycolysis, core module involving three-carbon compounds (M00002)
Pentose phosphate pathway, non-oxidative phase, fructose-6P => ribose-5P (M00007)
